Cardiolipin Biosynthesis CL(22:5(7Z,10Z,13Z,16Z,19Z)/18:2(9Z,12Z)/22:5(7Z,10Z,13Z,16Z,19Z)/22:5(7Z,10Z,13Z,16Z,19Z)) (SMP0095576, PW096597)

Organism: Rattus norvegicus
Category: Metabolic

Summary:
Cardiolipin (CL) is an important component of the inner mitochondrial membrane where it constitutes about 20% of the total lipid composition. It is essential for the optimal function of numerous enzymes that are involved in mitochondrial energy metabolism (Wikipedia). Cardiolipin biosynthesis occurs mainly in the mitochondria, but there also exists an alternative synthesis route for CDP-diacylglycerol that takes place in the endoplasmic reticulum. This second route may supplement this pathway. All membrane-localized enzymes are coloured dark green in the image. First, dihydroxyacetone phosphate (or glycerone phosphate) from glycolysis is used by the cytosolic enzyme glycerol-3-phosphate dehydrogenase [NAD(+)] to synthesize sn-glycerol 3-phosphate. Second, the mitochondrial outer membrane enzyme glycerol-3-phosphate acyltransferase esterifies an acyl-group to the sn-1 position of sn-glycerol 3-phosphate to form 1-acyl-sn-glycerol 3-phosphate (lysophosphatidic acid or LPA). Third, the enzyme 1-acyl-sn-glycerol-3-phosphate acyltransferase converts LPA into phosphatidic acid (PA or 1,2-diacyl-sn-glycerol 3-phosphate) by esterifying an acyl-group to the sn-2 position of the glycerol backbone. PA is then transferred to the inner mitochondrial membrane to continue cardiolipin synthesis. Fourth, magnesium-dependent phosphatidate cytidylyltransferase catalyzes the conversion of PA into CDP-diacylglycerol. Fifth, CDP-diacylglycerol--glycerol-3-phosphate 3-phosphatidyltransferase synthesizes phosphatidylglycerophosphate (PGP). Sixth, phosphatidylglycerophosphatase and protein-tyrosine phosphatase dephosphorylates PGP to form phosphatidylglycerol (PG). Last, cardiolipin synthase catalyzes the synthesis of cardiolipin by transferring a phosphatidyl group from a second CDP-diacylglycerol to PG. It requires a divalent metal cation cofactor.

Reactions:
1. NADH + Dihydroxyacetone phosphate + Hydrogen Ion => NAD + Glycerol 3-phosphate; catalysed by Glycerol-3-phosphate dehydrogenase [NAD(+)], cytoplasmic (Gpd1l)
2. Clupanodonoyl-CoA + Glycerol 3-phosphate => Coenzyme A + LPA(22:5(7Z,10Z,13Z,16Z,19Z)/0:0); catalysed by Glycerol-3-phosphate acyltransferase 2, mitochondrial (Gpat2)
3. Linoleoyl-CoA + LPA(22:5(7Z,10Z,13Z,16Z,19Z)/0:0) => Coenzyme A + PA(22:5(7Z,10Z,13Z,16Z,19Z)/18:2(9Z,12Z)); catalysed by 1-acylglycerol-3-phosphate O-acyltransferase 1
4. Transport: PA(22:5(7Z,10Z,13Z,16Z,19Z)/18:2(9Z,12Z)) [Mitochondrial Outer Membrane] => PA(22:5(7Z,10Z,13Z,16Z,19Z)/18:2(9Z,12Z)) [Mitochondrial Inner Membrane]
5. PA(22:5(7Z,10Z,13Z,16Z,19Z)/18:2(9Z,12Z)) + Cytidine triphosphate => CDP-DG(22:5(7Z,10Z,13Z,16Z,19Z)/18:2(9Z,12Z)) + Pyrophosphate; catalysed by Phosphatidate cytidylyltransferase (Cds2); EC 2.7.7.41
6. CDP-DG(22:5(7Z,10Z,13Z,16Z,19Z)/18:2(9Z,12Z)) + Glycerol 3-phosphate => Cytidine monophosphate + PGP(22:5(7Z,10Z,13Z,16Z,19Z)/18:2(9Z,12Z)); catalysed by CDP-diacylglycerol--glycerol-3-phosphate 3-phosphatidyltransferase (Pgs1); EC 2.7.8.5
7. Water + PGP(22:5(7Z,10Z,13Z,16Z,19Z)/18:2(9Z,12Z)) => Phosphate + PG(22:5(7Z,10Z,13Z,16Z,19Z)/18:2(9Z,12Z)); catalysed by Phosphatidylglycerophosphatase and protein-tyrosine phosphatase 1 (Ptpmt1)
8. CDP-DG(22:5(7Z,10Z,13Z,16Z,19Z)/22:5(7Z,10Z,13Z,16Z,19Z)) + PG(22:5(7Z,10Z,13Z,16Z,19Z)/18:2(9Z,12Z)) => Cytidine monophosphate + CL(22:5(7Z,10Z,13Z,16Z,19Z)/18:2(9Z,12Z)/22:5(7Z,10Z,13Z,16Z,19Z)/22:5(7Z,10Z,13Z,16Z,19Z)); catalysed by Cardiolipin synthase (CMP-forming) (Crls1)

Linked pathways:
Glycolysis via Dihydroxyacetone phosphate

Proteins:
Phosphatidate cytidylyltransferase (Cds2, G3V8W2); Phosphatidylglycerophosphatase and protein-tyrosine phosphatase 1 (Ptpmt1, G3V7B6); CDP-diacylglycerol--glycerol-3-phosphate 3-phosphatidyltransferase (Pgs1, D4A5W8); Cardiolipin synthase (CMP-forming) (Crls1, Q5U2V5); Glycerol-3-phosphate dehydrogenase [NAD(+)] (Gpd1l, D3ZAP9); Glycerol-3-phosphate acyltransferase 2, mitochondrial (Gpat2, D3ZI76); 1-acylglycerol-3-phosphate O-acyltransferase 1

Metabolites:
CDP-DG(22:5(7Z,10Z,13Z,16Z,19Z)/18:2(9Z,12Z)); CDP-DG(22:5(7Z,10Z,13Z,16Z,19Z)/22:5(7Z,10Z,13Z,16Z,19Z)); CL(22:5(7Z,10Z,13Z,16Z,19Z)/18:2(9Z,12Z)/22:5(7Z,10Z,13Z,16Z,19Z)/22:5(7Z,10Z,13Z,16Z,19Z)); Clupanodonoyl-CoA; Coenzyme A; Cytidine monophosphate; Cytidine triphosphate; Dihydroxyacetone phosphate; Glycerol 3-phosphate; Hydrogen Ion; LPA(22:5(7Z,10Z,13Z,16Z,19Z)/0:0); Linoleoyl-CoA; NAD; NADH; PA(22:5(7Z,10Z,13Z,16Z,19Z)/18:2(9Z,12Z)); PG(22:5(7Z,10Z,13Z,16Z,19Z)/18:2(9Z,12Z)); PGP(22:5(7Z,10Z,13Z,16Z,19Z)/18:2(9Z,12Z)); Phosphate; Pyrophosphate; Water